SRR9274798.asm1 (Gibbons-Lab/2021_microbiome_course_data): Glutamate metabolism
Organism: an organism or community that the file does not name
7 reactions and 12 genes.
The model file names no subsystems; reactions are grouped by the subsystem or pathway that their identifiers have in BiGG, VMH, KEGG or MetaCyc, so a group may be only a fragment of its pathway.

1. UDP N acetylglucosamine diphosphorylase, EC 2.7.7.23
   N-Acetyl-D-glucosamine 1-phosphate + H+ + UTP <=> Diphosphate + UDP-N-acetyl-D-galactosamine  (cytosol)
   Genes: k141_30_10

2. Glutamine synthetase, EC 6.3.1.2
   ATP + L-Glutamate + Ammonium => ADP + L-Glutamine + H+ + Phosphate  (cytosol)
   Genes: k141_18_11 or k141_74_68

3. Glutaminase, EC 1.4.1.13, 1.4.7.1, 3.5.1.2, 3.5.1.38, 4.3.3.6, 6.3.4.2, 6.3.5.2, 6.3.5.4, 6.3.5.5
   L-Glutamine + H2O => L-Glutamate + Ammonium  (cytosol)
   Genes: k141_26_58 or k141_26_59 or k141_43_35 or k141_48_121 or k141_74_133

4. Glutamate dehydrogenase  NAD, EC 1.4.1.2, 1.4.1.3, 1.4.1.4
   L-Glutamate + H2O + NAD+ <=> 2-Oxoglutarate + H+ + NADH + Ammonium  (cytosol)
   Genes: k141_47_26

5. Glutamate dehydrogenase (NADP), EC 1.4.1.13, 1.4.1.3, 1.4.1.4
   L-Glutamate + H2O + NADP+ <=> 2-Oxoglutarate + H+ + NADPH + Ammonium  (cytosol)
   Genes: k141_47_26 or (k141_43_36 and k141_53_9)

6. Glutamate synthase  NADH2, EC 1.4.1.14
   2-Oxoglutarate + L-Glutamine + H+ + NADH => 2 L-Glutamate + NAD+  (cytosol)
   Genes: k141_0_5 or k141_43_35 or k141_43_36 or (k141_43_35 and k141_43_36)

7. Glutamate synthase (NADPH), EC 1.4.1.13
   2-Oxoglutarate + L-Glutamine + H+ + NADPH => 2 L-Glutamate + NADP+  (cytosol)
   Genes: k141_0_5 or k141_43_35 or k141_43_36 or (k141_43_35 and k141_43_36) or (k141_43_36 and k141_53_9)

Genes: k141_18_11, k141_74_68, k141_47_26, k141_43_36, k141_53_9, k141_26_58, k141_26_59, k141_43_35, k141_48_121, k141_74_133, k141_0_5, k141_30_10